De Novo Triacylglycerol Biosynthesis TG(18:0/14:0/22:0) (SMP0152161)

Organism: Bos taurus
Category: Metabolite Pathway / Metabolic
Propagated by homology from SMP0018245

Reactions among these elements
1. Dihydroxyacetone phosphate + NADH => Glycerol 3-phosphate + NAD; enzyme: Glycerol-3-phosphate dehydrogenase [NAD(+)], cytoplasmic (GPD1)
2. Stearoyl-CoA + Glycerol 3-phosphate => Coenzyme A + LysoPA(18:0/0:0); enzyme: Glycerol-3-phosphate acyltransferase (GNPAT), glycerol-3-phosphate acyltransferase
3. LysoPA(18:0/0:0) + Tetradecanoyl-CoA  => Coenzyme A + PA(18:0/14:0); enzyme: 1-Acyl-sn-glycerol-3-phosphate acyltransferase
4. PA(18:0/14:0) + Water => DG(18:0/14:0/0:0) + Phosphate; enzyme: Phosphatidate phosphatase
5. DG(18:0/14:0/0:0) + Docosanoyl-CoA => TG(18:0/14:0/22:0) + Coenzyme A; enzyme: Diacylglycerol O-acyltransferase

Proteins
Glycerol-3-phosphate dehydrogenase [NAD(+)], cytoplasmic (GPD1, Q5EA88)

Metabolites
Coenzyme A; DG(18:0/14:0/0:0); Dihydroxyacetone phosphate; Docosanoyl-CoA; Glycerol 3-phosphate; Hydrogen Ion; LysoPA(18:0/0:0); NAD; NADH; PA(18:0/14:0); Phosphate; Stearoyl-CoA; Tetradecanoyl-CoA ; TG(18:0/14:0/22:0); Water

Summary
A triglyceride (TG, triacylglycerol, TAG, or triacylglyceride) is an ester derived from glycerol and three fatty acids. Triglycerides are the main constituents of body fat in humans and other animals, as well as vegetable fat. They are also present in the blood to enable the bidirectional transference of adipose fat and blood glucose from the liver, and are a major component of human skin oils. (Wikipedia) De novo biosynthesis of triglycerides is also known as the phosphatidic acid pathway, and it is mainly associated with the liver and adipose tissue. All membrane-localized enzymes are coloured dark green in the image. First, dihydroxyacetone phosphate (or glycerone phosphate) from glycolysis is used by the cytosolic enzyme glycerol-3-phosphate dehydrogenase [NAD(+)] to synthesize sn-glycerol 3-phosphate. Second, the mitochondrial outer membrane enzyme glycerol-3-phosphate acyltransferase esterifies an acyl-group to the sn-1 position of sn-glycerol 3-phosphate to form 1-acyl-sn-glycerol 3-phosphate (lysophosphatidic acid or LPA). The next three steps are localized to the endoplasmic reticulum membrane. The enzyme 1-acyl-sn-glycerol-3-phosphate acyltransferase converts LPA into phosphatidic acid (1,2-diacyl-sn-glycerol 3-phosphate) by esterifying an acyl-group to the sn-2 position of the glycerol backbone. Next, magnesium-dependent phosphatidate phosphatase catalyzes the conversion of phosphatidic acid into diacylglycerol. Last, the enzyme diacylglycerol O-acyltransferase synthesizes triacylglycerol from diacylglycerol and a fatty acyl-CoA.

References
PMID 16305752, PMID 16276094, PMID 11860120, PMID 19393038, PMID 11827942, PMID 12077321